One subsystem of AGORA2 Escherichia coli DEC15A, a genome-scale metabolic model of Escherichia coli DEC15A, version 2.01: 204 reactions and 69 genes (part 1 of 2).

1. CDPcholine:1-alkenyl-2-acylglycerol cholinephosphotransferase
   1-Alkenyl-2-acylglycerol + CDPcholine ⇌ Choline plasmalogen + CMP + proton  (cytosol)
   Genes: WP_001297350.1

2. Acetyl-CoA:1-alkyl-sn-glycero-3-phosphate 2-O-acetyltransferase
   1-alkyl-sn-glycerol 3-phosphate(1-) + Acetyl-CoA + proton ⇌ 2-Acetyl-1-alkyl-sn-glycero-3-phosphate + Coenzyme A  (cytosol)
   Genes: WP_000989414.1 or BC78_RS13950

3. 14-methyl-hexa-decanoyl-ACP[acyl-carrier-protein] transferase, EC 2.3.1.180
   14-methyl-hexa-decanoyl-ACP + Coenzyme A ⇌ acyl carrier protein + fa12coa,Anteiso-C17:0 CoA Anteisoheptadecanoyl-CoA  (cytosol)
   Genes: BC78_RS18110

4. 2-methylbutanoyl-CoA[acyl-carrier-protein] transferase, EC 2.3.1.180
   2-methylbutanoyl-CoA(4-) + acyl carrier protein ⇌ 2-methylbutanoyl-ACP,2-methylbutyryl-ACP + Coenzyme A  (cytosol)
   Genes: BC78_RS18110

5. 12-methyl-tetra-decanoyl-ACP[acyl-carrier-protein] transferase, EC 2.3.1.180
   12-methyl-tetra-decanoyl-ACP + Coenzyme A ⇌ acyl carrier protein + fa4coa,Anteiso-C15:0 CoA Anteisopentadecanoyl-CoA  (cytosol)
   Genes: BC78_RS18110

6. 2-methylpropionyl-CoA[acyl-carrier-protein] transferase, EC 2.3.1.180
   acyl carrier protein + isobutyryl-CoA(4-) ⇌ 2-methylpropionyl-ACP,isobutyryl-ACP + Coenzyme A  (cytosol)
   Genes: BC78_RS18110

7. 14-methyl-pentadecanoyl-ACP[acyl-carrier-protein] transferase, EC 2.3.1.180
   14-methyl-pentadecanoyl-ACP + Coenzyme A ⇌ acyl carrier protein + fa6coa,Iso-C16:0 CoA Isohexadecanoyl-CoA  (cytosol)
   Genes: BC78_RS18110

8. 15-methyl-hexa-decanoyl-ACP[acyl-carrier-protein] transferase, EC 2.3.1.180
   15-methyl-hexa-decanoyl-ACP + Coenzyme A ⇌ acyl carrier protein + fa11coa, Iso-C17:0 CoA Isoheptadecanoyl-CoA  (cytosol)
   Genes: BC78_RS18110

9. 13-methyl-tetra-decanoyl-ACP[acyl-carrier-protein] transferase, EC 2.3.1.180
   13-methyl-tetra-decanoyl-ACP + Coenzyme A ⇌ acyl carrier protein + fa3coa,Iso-C15:0 CoA Isopentadecanoyl-CoA  (cytosol)
   Genes: BC78_RS18110

10. 12-methyl-tridecanoyl-ACP[acyl-carrier-protein] transferase, EC 2.3.1.180
   12-methyl-tridecanoyl-ACP + Coenzyme A ⇌ acyl carrier protein + fa1coa,Iso-C14:0 CoA Isotetradecanoyl-CoA  (cytosol)
   Genes: BC78_RS18110

11. 3-methylbutanoyl-CoA[acyl-carrier-protein] transferase, EC 2.3.1.180
   acyl carrier protein + Isovaleryl-CoA ⇌ 3-methylbutanoyl-ACP,isovaleryl-ACP + Coenzyme A  (cytosol)
   Genes: BC78_RS18110

12. hexadecanoyl-ACP[acyl-carrier-protein] transferase, EC 2.3.1.180
   Coenzyme A + Palmitoyl-ACP (n-C16:0ACP) ⇌ acyl carrier protein + Palmitoyl-CoA (n-C16:0CoA)  (cytosol)
   Genes: BC78_RS18110

13. stearyl-ACP[acyl-carrier-protein] transferase, EC 2.3.1.180
   Coenzyme A + Octadecanoyl-ACP (n-C18:0ACP) ⇌ acyl carrier protein + Stearoyl-CoA (n-C18:0CoA)  (cytosol)
   Genes: BC78_RS18110

14. tetradecanoyl-ACP[acyl-carrier-protein] transferase, EC 2.3.1.180
   Coenzyme A + Myristoyl-ACP (n-C14:0ACP) ⇌ acyl carrier protein + Tetradecanoyl-CoA (n-C14:0CoA)  (cytosol)
   Genes: BC78_RS18110

15. myristoyl-1-acylglycerol-3-phosphate O-acyltransferase, EC 2.3.1.51
   1-tetradecanoyl-sn-glycerol 3-phosphate + Tetradecanoyl-CoA (n-C14:0CoA) → Coenzyme A + 1,2-ditetradecanoyl-sn-glycerol 3-phosphate  (cytosol)
   Genes: BC78_RS07190 or WP_000965712.1

16. CDP-diacylglycerol synthetase (n-C14:0), EC 2.7.7.41
   CTP + proton + 1,2-ditetradecanoyl-sn-glycerol 3-phosphate → CDP-1,2-ditetradecanoylglycerol + Diphosphate  (cytosol)
   Genes: BC78_RS22930 or WP_000922446.1 or BC78_RS15915

17. CDP-Diacylglycerol pyrophostatase (n-C14:0), EC 3.6.1.26
   CDP-1,2-ditetradecanoylglycerol + Water → CMP + 2 proton + 1,2-ditetradecanoyl-sn-glycerol 3-phosphate  (cytosol)
   Genes: WP_000708998.1 or BC78_RS04680

18. Phosphatidylglycerol synthase (n-C14:0), EC 2.7.8.5
   CDP-1,2-ditetradecanoylglycerol + Glycerol 3-phosphate → CMP + proton + Phosphatidylglycerophosphate (ditetradecanoyl, n-C14:0)  (cytosol)
   Genes: BC78_RS12665 or BC78_RS15920 or WP_001160188.1

19. phosphatidylglycerol phosphate phosphatase (n-C14:0), EC 3.1.3.27
   Water + Phosphatidylglycerophosphate (ditetradecanoyl, n-C14:0) → Phosphatidylglycerol (ditetradecanoyl, n-C14:0) + hydrogenphosphate  (cytosol)
   Genes: (WP_000154044.1 or BC78_RS21800) or (WP_001256538.1 or BC78_RS16395)

20. myristoyl-cardiolipin synthase, EC 2.7.8.-
   2 Phosphatidylglycerol (ditetradecanoyl, n-C14:0) ⇌ cardiolipin (tetratetradecanoyl, n-C14:0) + Glycerol  (cytosol)
   Genes: BC78_RS20120 or BC78_RS16605

21. palmitoyl-cardiolipin synthase, EC 2.7.8.-
   2 Phosphatidylglycerol (dihexadecanoyl, n-C16:0) ⇌ cardiolipin (tetrahexadecanoyl, n-C16:0) + Glycerol  (cytosol)
   Genes: BC78_RS16605 or BC78_RS20120

22. stearoyl-cardiolipin synthase, EC 2.7.8.-
   2 Phosphatidylglycerol (dioctadecanoyl, n-C18:0) ⇌ cardiolipin (tetraoctadecanoyl, n-C18:0) + Glycerol  (cytosol)
   Genes: BC78_RS20120 or BC78_RS16605

23. anteisopentadecanoyl-cardiolipin synthase, EC 2.7.8.-
   2 Phosphatidylglycerol (12-methyl-tetradecanoyl, anteiso-C15) ⇌ cardiolipin (12-methyl-tetradecanoyl, anteiso-C15) + Glycerol  (cytosol)
   Genes: BC78_RS20120 or BC78_RS16605

24. anteisoheptadecanoyl-cardiolipin synthase, EC 2.7.8.-
   2 Phosphatidylglycerol (14-methyl-hexadecanoyl, anteiso-C17) ⇌ cardiolipin (14-methyl-hexadecanoyl, anteiso-C17) + Glycerol  (cytosol)
   Genes: BC78_RS20120 or BC78_RS16605

25. isotetradecanoyl-cardiolipin synthase, EC 2.7.8.-
   2 Phosphatidylglycerol (12-methyltridecanoyl, iso-C14) ⇌ cardiolipin (12-methyl-tridecanoyl, iso-C14) + Glycerol  (cytosol)
   Genes: BC78_RS20120 or BC78_RS16605

26. isopentadecanoyl-cardiolipin synthase, EC 2.7.8.-
   2 Phosphatidylglycerol (13-methyltetradecanoyl, iso-C15) ⇌ cardiolipin (13-methyl-tetradecanoyl, iso-C15) + Glycerol  (cytosol)
   Genes: BC78_RS20120 or BC78_RS16605

27. isohexadecanoyl-cardiolipin synthase, EC 2.7.8.-
   2 Phosphatidylglycerol (14-methylpentadecanoyl, iso-C16) ⇌ cardiolipin (14-methyl-pentadecanoyl, iso-C16) + Glycerol  (cytosol)
   Genes: BC78_RS16605 or BC78_RS20120

28. isoheptadecanoyl-cardiolipin synthase, EC 2.7.8.-
   2 Phosphatidylglycerol (15-methyl-hexadecanoyl, iso-C17) ⇌ cardiolipin (15-methyl-hexadecanoyl, iso-C17) + Glycerol  (cytosol)
   Genes: BC78_RS20120 or BC78_RS16605

29. Glycerol dehydrogenase, EC 1.1.1.6
   Glycerol + Nicotinamide adenine dinucleotide → glycerone + proton + Nicotinamide adenine dinucleotide - reduced  (cytosol)
   Genes: (BC78_RS02155 or BC78_RS21010 or WP_000374004.1) or (BC78_RS21010 or BC78_RS02155 or WP_000374004.1)

30. Glycerol Kinase, EC 2.7.1.30
   ATP + Glycerol → ADP + Glycerol 3-phosphate + proton  (cytosol)
   Genes: BC78_RS04720 or WP_000136788.1

31. glycerol-3-phosphate acyltransferase (C12:0), EC 2.3.1.15
   Dodecanoyl-ACP (n-C12:0ACP) + Glycerol 3-phosphate → 1-acyl-sn-glycerol 3-phosphate(2-) + acyl carrier protein  (cytosol)
   Genes: (WP_001272796.1 or BC78_RS01665) or (BC78_RS18120 and BC78_RS07015)

32. 1-tetradecanoyl-sn-glycerol 3-phosphate O-acyltransferase (n-C12:0), EC 2.3.1.51
   1-acyl-sn-glycerol 3-phosphate(2-) + Dodecanoyl-ACP (n-C12:0ACP) → acyl carrier protein + 1,2-didodecanoyl-sn-glycerol 3-phosphate  (cytosol)
   Genes: WP_000965712.1 or BC78_RS07190

33. CDP-diacylglycerol synthetase (n-C12:0), EC 2.7.7.41
   CTP + proton + 1,2-didodecanoyl-sn-glycerol 3-phosphate → CDP-1,2-didodecanoylglycerol + Diphosphate  (cytosol)
   Genes: BC78_RS22930 or WP_000922446.1 or BC78_RS15915

34. CDP-Diacylglycerol pyrophostatase (n-C12:0), EC 3.6.1.26
   CDP-1,2-didodecanoylglycerol + Water → CMP + 2 proton + 1,2-didodecanoyl-sn-glycerol 3-phosphate  (cytosol)
   Genes: BC78_RS04680 or WP_000708998.1

35. Phosphatidylglycerol synthase (n-C12:0), EC 2.7.8.5
   CDP-1,2-didodecanoylglycerol + Glycerol 3-phosphate → CMP + proton + Phosphatidylglycerophosphate (didodecanoyl, n-C12:0)  (cytosol)
   Genes: WP_001160188.1 or BC78_RS12665 or BC78_RS15920

36. phosphatidylglycerol phosphate phosphatase (n-C14:0), EC 3.1.3.27
   Water + Phosphatidylglycerophosphate (didodecanoyl, n-C12:0) → Phosphatidylglycerol (didodecanoyl, n-C12:0) + hydrogenphosphate  (cytosol)
   Genes: (BC78_RS21800 or WP_000154044.1) or (BC78_RS16395 or WP_001256538.1)

37. Phosphatidylserine syntase (n-C12:0), EC 2.7.8.8
   CDP-1,2-didodecanoylglycerol + L-serine → CMP + proton + phosphatidylserine (didodecanoyl, n-C12:0)  (cytosol)
   Genes: BC78_RS09300

38. Phosphatidylserine decarboxylase (n-C12:0), EC 4.1.1.65
   proton + phosphatidylserine (didodecanoyl, n-C12:0) → Carbon dioxide + phosphatidylethanolamine (didodecanoyl, n-C12:0)  (cytosol)
   Genes: BC78_RS01100 or WP_000933227.1

39. Lysophospholipase L1 (2-acylglycerophosphotidate, n-C12:0), EC 3.1.1.5
   1-acyl-sn-glycerol 3-phosphate(2-) + Water → laurate + Glycerol 3-phosphate + proton  (cytosol)
   Genes: WP_000487654.1 or BC78_RS03910

40. glycerol-3-phosphate acyltransferase (C14:0), EC 2.3.1.15
   Glycerol 3-phosphate + Myristoyl-ACP (n-C14:0ACP) → 1-tetradecanoyl-sn-glycerol 3-phosphate + acyl carrier protein  (cytosol)
   Genes: (BC78_RS01665 or WP_001272796.1) or (BC78_RS18120 and BC78_RS07015)

41. 1-tetradecanoyl-sn-glycerol 3-phosphate O-acyltransferase (n-C14:0), EC 2.3.1.51
   1-tetradecanoyl-sn-glycerol 3-phosphate + Myristoyl-ACP (n-C14:0ACP) → acyl carrier protein + 1,2-ditetradecanoyl-sn-glycerol 3-phosphate  (cytosol)
   Genes: BC78_RS07190 or WP_000965712.1

42. Lysophospholipase L1 (2-acylglycerophosphotidate, n-C14:0), EC 3.1.1.5
   1-tetradecanoyl-sn-glycerol 3-phosphate + Water → Glycerol 3-phosphate + proton + tetradecanoate (n-C14:0)  (cytosol)
   Genes: BC78_RS03910 or WP_000487654.1

43. glycerol-3-phosphate acyltransferase (C14:1), EC 2.3.1.15
   Glycerol 3-phosphate + cis-tetradec-7-enoyl-[acyl-carrier protein] (n-C14:1) → 1-tetradec-7-enoyl-sn-glycerol 3-phosphate + acyl carrier protein  (cytosol)
   Genes: (WP_001272796.1 or BC78_RS01665) or (BC78_RS07015 and BC78_RS18120)

44. 1-tetradec-7-enoyl-sn-glycerol 3-phosphate O-acyltransferase (n-C14:1), EC 2.3.1.51
   1-tetradec-7-enoyl-sn-glycerol 3-phosphate + cis-tetradec-7-enoyl-[acyl-carrier protein] (n-C14:1) → acyl carrier protein + 1,2-ditetradec-7-enoyl-sn-glycerol 3-phosphate  (cytosol)
   Genes: BC78_RS07190 or WP_000965712.1

45. CDP-diacylglycerol synthetase (n-C14:1), EC 2.7.7.41
   CTP + proton + 1,2-ditetradec-7-enoyl-sn-glycerol 3-phosphate → CDP-1,2-ditetradec-7-enoylglycerol + Diphosphate  (cytosol)
   Genes: BC78_RS22930 or WP_000922446.1 or BC78_RS15915

46. CDP-Diacylglycerol pyrophostatase (n-C14:1), EC 3.6.1.26
   CDP-1,2-ditetradec-7-enoylglycerol + Water → CMP + 2 proton + 1,2-ditetradec-7-enoyl-sn-glycerol 3-phosphate  (cytosol)
   Genes: BC78_RS04680 or WP_000708998.1

47. Phosphatidylglycerol synthase (n-C14:1), EC 2.7.8.5
   CDP-1,2-ditetradec-7-enoylglycerol + Glycerol 3-phosphate → CMP + proton + Phosphatidylglycerophosphate (ditetradec-7-enoyl, n-C14:1)  (cytosol)
   Genes: BC78_RS15920 or BC78_RS12665 or WP_001160188.1

48. phosphatidylglycerol phosphate phosphatase (n-C14:1), EC 3.1.3.27
   Water + Phosphatidylglycerophosphate (ditetradec-7-enoyl, n-C14:1) → Phosphatidylglycerol (ditetradec-7-enoyl, n-C14:1) + hydrogenphosphate  (cytosol)
   Genes: (BC78_RS21800 or WP_000154044.1) or (BC78_RS16395 or WP_001256538.1)

49. Phosphatidylserine syntase (n-C14:1), EC 2.7.8.8
   CDP-1,2-ditetradec-7-enoylglycerol + L-serine → CMP + proton + phosphatidylserine (ditetradec-7-enoyl, n-C14:1)  (cytosol)
   Genes: BC78_RS09300

50. Phosphatidylserine decarboxylase (n-C14:1), EC 4.1.1.65
   proton + phosphatidylserine (ditetradec-7-enoyl, n-C14:1) → Carbon dioxide + phosphatidylethanolamine (ditetradec-7-enoyl, n-C14:1)  (cytosol)
   Genes: BC78_RS01100 or WP_000933227.1

51. Lysophospholipase L1 (2-acylglycerophosphotidate, n-C14:1), EC 3.1.1.5
   1-tetradec-7-enoyl-sn-glycerol 3-phosphate + Water → Glycerol 3-phosphate + proton + tetradecenoate (n-C14:1)  (cytosol)
   Genes: WP_000487654.1 or BC78_RS03910

52. glycerol-3-phosphate acyltransferase (C16:0), EC 2.3.1.15
   Glycerol 3-phosphate + Palmitoyl-ACP (n-C16:0ACP) → 1-hexadecanoyl-sn-glycerol 3-phosphate + acyl carrier protein  (cytosol)
   Genes: (WP_001272796.1 or BC78_RS01665) or (BC78_RS18120 and BC78_RS07015)

53. palmitoyl-1-acylglycerol-3-phosphate O-acyltransferase, EC 2.3.1.51
   1-hexadecanoyl-sn-glycerol 3-phosphate + Palmitoyl-CoA (n-C16:0CoA) → Coenzyme A + 1,2-dihexadecanoyl-sn-glycerol 3-phosphate  (cytosol)
   Genes: WP_000965712.1 or BC78_RS07190

54. CDP-diacylglycerol synthetase (n-C16:0), EC 2.7.7.41
   CTP + proton + 1,2-dihexadecanoyl-sn-glycerol 3-phosphate → CDP-1,2-dihexadecanoylglycerol + Diphosphate  (cytosol)
   Genes: BC78_RS15915 or WP_000922446.1 or BC78_RS22930

55. CDP-Diacylglycerol pyrophostatase (n-C16:0), EC 3.6.1.26
   CDP-1,2-dihexadecanoylglycerol + Water → CMP + 2 proton + 1,2-dihexadecanoyl-sn-glycerol 3-phosphate  (cytosol)
   Genes: BC78_RS04680 or WP_000708998.1

56. Phosphatidylglycerol synthase (n-C16:0), EC 2.7.8.5
   CDP-1,2-dihexadecanoylglycerol + Glycerol 3-phosphate → CMP + proton + Phosphatidylglycerophosphate (dihexadecanoyl, n-C16:0)  (cytosol)
   Genes: WP_001160188.1 or BC78_RS12665 or BC78_RS15920

57. phosphatidylglycerol phosphate phosphatase (n-C16:0), EC 3.1.3.27
   Water + Phosphatidylglycerophosphate (dihexadecanoyl, n-C16:0) → Phosphatidylglycerol (dihexadecanoyl, n-C16:0) + hydrogenphosphate  (cytosol)
   Genes: (WP_000154044.1 or BC78_RS21800) or (WP_001256538.1 or BC78_RS16395)

58. Phosphatidylserine syntase (n-C16:0), EC 2.7.8.8
   CDP-1,2-dihexadecanoylglycerol + L-serine → CMP + proton + phosphatidylserine (dihexadecanoyl, n-C16:0)  (cytosol)
   Genes: BC78_RS09300

59. Phosphatidylserine decarboxylase (n-C16:0), EC 4.1.1.65
   proton + phosphatidylserine (dihexadecanoyl, n-C16:0) → Carbon dioxide + phosphatidylethanolamine (dihexadecanoyl, n-C16:0)  (cytosol)
   Genes: WP_000933227.1 or BC78_RS01100

60. 1-hexadecanoyl-sn-glycerol 3-phosphate O-acyltransferase (n-C16:0), EC 2.3.1.51
   1-hexadecanoyl-sn-glycerol 3-phosphate + Palmitoyl-ACP (n-C16:0ACP) → acyl carrier protein + 1,2-dihexadecanoyl-sn-glycerol 3-phosphate  (cytosol)
   Genes: BC78_RS07190 or WP_000965712.1

61. Lysophospholipase L1 (2-acylglycerophosphotidate, n-C16:0), EC 3.1.1.5
   1-hexadecanoyl-sn-glycerol 3-phosphate + Water → Glycerol 3-phosphate + proton + Hexadecanoate (n-C16:0)  (cytosol)
   Genes: BC78_RS03910 or WP_000487654.1

62. glycerol-3-phosphate acyltransferase (C16:1), EC 2.3.1.15
   Glycerol 3-phosphate + cis-hexadec-9-enoyl-[acyl-carrier protein] (n-C16:1) → 1-hexadec-9-enoyl-sn-glycerol 3-phosphate + acyl carrier protein  (cytosol)
   Genes: (WP_001272796.1 or BC78_RS01665) or (BC78_RS07015 and BC78_RS18120)

63. 1-hexadec-7-enoyl-sn-glycerol 3-phosphate O-acyltransferase (n-C16:1), EC 2.3.1.51
   1-hexadec-9-enoyl-sn-glycerol 3-phosphate + cis-hexadec-9-enoyl-[acyl-carrier protein] (n-C16:1) → acyl carrier protein + 1,2-dihexadec-9-enoyl-sn-glycerol 3-phosphate  (cytosol)
   Genes: WP_000965712.1 or BC78_RS07190

64. CDP-diacylglycerol synthetase (n-C16:1), EC 2.7.7.41
   CTP + proton + 1,2-dihexadec-9-enoyl-sn-glycerol 3-phosphate → CDP-1,2-dihexadec-9-enoylglycerol + Diphosphate  (cytosol)
   Genes: BC78_RS15915 or WP_000922446.1 or BC78_RS22930

65. CDP-Diacylglycerol pyrophostatase (n-C16:1), EC 3.6.1.26
   CDP-1,2-dihexadec-9-enoylglycerol + Water → CMP + 2 proton + 1,2-dihexadec-9-enoyl-sn-glycerol 3-phosphate  (cytosol)
   Genes: WP_000708998.1 or BC78_RS04680

66. Phosphatidylglycerol synthase (n-C16:1), EC 2.7.8.5
   CDP-1,2-dihexadec-9-enoylglycerol + Glycerol 3-phosphate → CMP + proton + Phosphatidylglycerophosphate (dihexadec-9-enoyl, n-C16:1)  (cytosol)
   Genes: WP_001160188.1 or BC78_RS12665 or BC78_RS15920

67. phosphatidylglycerol phosphate phosphatase (n-C16:1), EC 3.1.3.27
   Water + Phosphatidylglycerophosphate (dihexadec-9-enoyl, n-C16:1) → Phosphatidylglycerol (dihexadec-9-enoyl, n-C16:1) + hydrogenphosphate  (cytosol)
   Genes: (BC78_RS21800 or WP_000154044.1) or (BC78_RS16395 or WP_001256538.1)

68. Phosphatidylserine syntase (n-C16:1), EC 2.7.8.8
   CDP-1,2-dihexadec-9-enoylglycerol + L-serine → CMP + proton + phosphatidylserine (dihexadec-9-enoyl, n-C16:1)  (cytosol)
   Genes: BC78_RS09300

69. Phosphatidylserine decarboxylase (n-C16:1), EC 4.1.1.65
   proton + phosphatidylserine (dihexadec-9-enoyl, n-C16:1) → Carbon dioxide + phosphatidylethanolamine (dihexadec-9enoyl, n-C16:1)  (cytosol)
   Genes: BC78_RS01100 or WP_000933227.1

70. Lysophospholipase L1 (2-acylglycerophosphotidate, n-C16:1), EC 3.1.1.5
   1-hexadec-9-enoyl-sn-glycerol 3-phosphate + Water → Glycerol 3-phosphate + proton + Hexadecenoate (n-C16:1)  (cytosol)
   Genes: WP_000487654.1 or BC78_RS03910

71. glycerol-3-phosphate acyltransferase (C18:0), EC 2.3.1.15
   Glycerol 3-phosphate + Octadecanoyl-ACP (n-C18:0ACP) → 1-octadecanoyl-sn-glycerol 3-phosphate + acyl carrier protein  (cytosol)
   Genes: (BC78_RS01665 or WP_001272796.1) or (BC78_RS18120 and BC78_RS07015)

72. stearoyl-1-acylglycerol-3-phosphate O-acyltransferase, EC 2.3.1.51
   1-octadecanoyl-sn-glycerol 3-phosphate + Stearoyl-CoA (n-C18:0CoA) → Coenzyme A + 1,2-dioctadecanoyl-sn-glycerol 3-phosphate  (cytosol)
   Genes: BC78_RS07190 or WP_000965712.1

73. CDP-diacylglycerol synthetase (n-C18:0), EC 2.7.7.41
   CTP + proton + 1,2-dioctadecanoyl-sn-glycerol 3-phosphate → CDP-1,2-dioctadecanoylglycerol + Diphosphate  (cytosol)
   Genes: BC78_RS15915 or WP_000922446.1 or BC78_RS22930

74. CDP-Diacylglycerol pyrophostatase (n-C18:0), EC 3.6.1.26
   CDP-1,2-dioctadecanoylglycerol + Water → CMP + 2 proton + 1,2-dioctadecanoyl-sn-glycerol 3-phosphate  (cytosol)
   Genes: BC78_RS04680 or WP_000708998.1

75. Phosphatidylglycerol synthase (n-C18:0), EC 2.7.8.5
   CDP-1,2-dioctadecanoylglycerol + Glycerol 3-phosphate → CMP + proton + Phosphatidylglycerophosphate (dioctadecanoyl, n-C18:0)  (cytosol)
   Genes: WP_001160188.1 or BC78_RS15920 or BC78_RS12665

76. phosphatidylglycerol phosphate phosphatase (n-C18:0), EC 3.1.3.27
   Water + Phosphatidylglycerophosphate (dioctadecanoyl, n-C18:0) → Phosphatidylglycerol (dioctadecanoyl, n-C18:0) + hydrogenphosphate  (cytosol)
   Genes: (WP_000154044.1 or BC78_RS21800) or (WP_001256538.1 or BC78_RS16395)

77. Phosphatidylserine syntase (n-C18:0), EC 2.7.8.8
   CDP-1,2-dioctadecanoylglycerol + L-serine → CMP + proton + phosphatidylserine (dioctadecanoyl, n-C18:0)  (cytosol)
   Genes: BC78_RS09300

78. Phosphatidylserine decarboxylase (n-C18:0), EC 4.1.1.65
   proton + phosphatidylserine (dioctadecanoyl, n-C18:0) → Carbon dioxide + phosphatidylethanolamine (dioctadecanoyl, n-C18:0)  (cytosol)
   Genes: WP_000933227.1 or BC78_RS01100

79. 1-octadecanoyl-sn-glycerol 3-phosphate O-acyltransferase (n-C18:0), EC 2.3.1.51
   1-octadecanoyl-sn-glycerol 3-phosphate + Octadecanoyl-ACP (n-C18:0ACP) → acyl carrier protein + 1,2-dioctadecanoyl-sn-glycerol 3-phosphate  (cytosol)
   Genes: BC78_RS07190 or WP_000965712.1

80. Lysophospholipase L1 (2-acylglycerophosphotidate, n-C18:0), EC 3.1.1.5
   1-octadecanoyl-sn-glycerol 3-phosphate + Water → Glycerol 3-phosphate + proton + octadecanoate (n-C18:0)  (cytosol)
   Genes: BC78_RS03910 or WP_000487654.1

81. glycerol-3-phosphate acyltransferase (C18:1), EC 2.3.1.15
   Glycerol 3-phosphate + cis-octadec-11-enoyl-[acyl-carrier protein] (n-C18:1) → 1-octadec-11-enoyl-sn-glycerol 3-phosphate + acyl carrier protein  (cytosol)
   Genes: (BC78_RS01665 or WP_001272796.1) or (BC78_RS07015 and BC78_RS18120)

82. 1-octadec-7-enoyl-sn-glycerol 3-phosphate O-acyltransferase (n-C18:1), EC 2.3.1.51
   1-octadec-11-enoyl-sn-glycerol 3-phosphate + cis-octadec-11-enoyl-[acyl-carrier protein] (n-C18:1) → acyl carrier protein + 1,2-dioctadec-11-enoyl-sn-glycerol 3-phosphate  (cytosol)
   Genes: BC78_RS07190 or WP_000965712.1

83. CDP-diacylglycerol synthetase (n-C18:1), EC 2.7.7.41
   CTP + proton + 1,2-dioctadec-11-enoyl-sn-glycerol 3-phosphate → CDP-1,2-dioctadec-11-enoylglycerol + Diphosphate  (cytosol)
   Genes: BC78_RS15915 or WP_000922446.1 or BC78_RS22930

84. CDP-Diacylglycerol pyrophostatase (n-C18:1), EC 3.6.1.26
   CDP-1,2-dioctadec-11-enoylglycerol + Water → CMP + 2 proton + 1,2-dioctadec-11-enoyl-sn-glycerol 3-phosphate  (cytosol)
   Genes: WP_000708998.1 or BC78_RS04680

85. Phosphatidylglycerol synthase (n-C18:1), EC 2.7.8.5
   CDP-1,2-dioctadec-11-enoylglycerol + Glycerol 3-phosphate → CMP + proton + Phosphatidylglycerophosphate (dioctadec-11-enoyl, n-C18:1)  (cytosol)
   Genes: BC78_RS15920 or BC78_RS12665 or WP_001160188.1

86. phosphatidylglycerol phosphate phosphatase (n-C18:1), EC 3.1.3.27
   Water + Phosphatidylglycerophosphate (dioctadec-11-enoyl, n-C18:1) → Phosphatidylglycerol (dioctadec-11-enoyl, n-C18:1) + hydrogenphosphate  (cytosol)
   Genes: (WP_000154044.1 or BC78_RS21800) or (WP_001256538.1 or BC78_RS16395)

87. Phosphatidylserine syntase (n-C18:1), EC 2.7.8.8
   CDP-1,2-dioctadec-11-enoylglycerol + L-serine → CMP + proton + phosphatidylserine (dioctadec-11-enoyl, n-C18:1)  (cytosol)
   Genes: BC78_RS09300

88. Phosphatidylserine decarboxylase (n-C18:1), EC 4.1.1.65
   proton + phosphatidylserine (dioctadec-11-enoyl, n-C18:1) → Carbon dioxide + phosphatidylethanolamine (dioctadec-11-enoyl, n-C18:1)  (cytosol)
   Genes: WP_000933227.1 or BC78_RS01100

89. Lysophospholipase L1 (2-acylglycerophosphotidate, n-C18:1), EC 3.1.1.5
   1-octadec-11-enoyl-sn-glycerol 3-phosphate + Water → Glycerol 3-phosphate + proton + octadecenoate (n-C18:1)  (cytosol)
   Genes: BC78_RS03910 or WP_000487654.1

90. anteisopentadecanoyl-glycerol-3-phosphate O-acyltransferase, EC 2.3.1.15
   fa4coa,Anteiso-C15:0 CoA Anteisopentadecanoyl-CoA + Glycerol 3-phosphate + proton → 1-anteisopentadecanoyl-sn-glycerol 3-phosphate (12-methyl-tetradecanoyl, anteiso-C15) + Coenzyme A  (cytosol)
   Genes: (WP_001272796.1 or BC78_RS01665) or (BC78_RS18120 and BC78_RS07015)

91. anteisopentadecanoyl-1-acylglycerol-3-phosphate O-acyltransferase, EC 2.3.1.51
   1-anteisopentadecanoyl-sn-glycerol 3-phosphate (12-methyl-tetradecanoyl, anteiso-C15) + fa4coa,Anteiso-C15:0 CoA Anteisopentadecanoyl-CoA → Coenzyme A + proton + 1,2-dianteisopentadecanoyl-sn-glycerol 3-phosphate (12-methyl-tetradecanoyl, anteiso-C15)  (cytosol)
   Genes: WP_000965712.1 or BC78_RS07190

92. anteisopentadecanoyl-phosphatidate cytidylyltransferase, EC 2.7.7.41
   CTP + proton + 1,2-dianteisopentadecanoyl-sn-glycerol 3-phosphate (12-methyl-tetradecanoyl, anteiso-C15) → CDP-1,2-dianteisopentadecanoylglycerol (12-methyl-tetradecanoyl, anteiso-C15) + Diphosphate  (cytosol)
   Genes: BC78_RS15915 or WP_000922446.1 or BC78_RS22930

93. anteisopentadecanoyl-CDPdiacylglycerolsn-glycerol-3-phosphate 3-phosphatidyltransferase, EC 2.7.8.5
   CDP-1,2-dianteisopentadecanoylglycerol (12-methyl-tetradecanoyl, anteiso-C15) + Glycerol 3-phosphate → CMP + proton + Phosphatidylglycerophosphate (12-methyl-tetradecanoyl, anteiso-C15)  (cytosol)
   Genes: WP_001160188.1 or BC78_RS12665 or BC78_RS15920

94. anteisopentadecanoyl-Phosphatidylglycerophosphate phosphohydrolase, EC 3.1.3.27
   Water + Phosphatidylglycerophosphate (12-methyl-tetradecanoyl, anteiso-C15) → Phosphatidylglycerol (12-methyl-tetradecanoyl, anteiso-C15) + hydrogenphosphate  (cytosol)
   Genes: (BC78_RS21800 or WP_000154044.1) or (WP_001256538.1 or BC78_RS16395)

95. anteisopentadecanoyl-CDPdiacylglycerol-serine O-phosphatidyltransferase, EC 2.7.8.8
   CDP-1,2-dianteisopentadecanoylglycerol (12-methyl-tetradecanoyl, anteiso-C15) + L-serine → CMP + proton + Phosphatidylserine (12-methyl-tetradecanoyl, anteiso-C15)  (cytosol)
   Genes: BC78_RS09300

96. anteisopentadecanoyl-phosphatidylserine decarboxylase, EC 4.1.1.65
   proton + Phosphatidylserine (12-methyl-tetradecanoyl, anteiso-C15) → Carbon dioxide + Phosphatidylethanolamine (12-methyl-tetradecanoyl, anteiso-C15)  (cytosol)
   Genes: WP_000933227.1 or BC78_RS01100

97. anteisoheptadecanoyl-glycerol-3-phosphate O-acyltransferase, EC 2.3.1.15
   fa12coa,Anteiso-C17:0 CoA Anteisoheptadecanoyl-CoA + Glycerol 3-phosphate → 1-anteisoheptadecanoyl-sn-glycerol 3-phosphate (14-methyl-hexadecanoyl, anteiso-C17) + Coenzyme A  (cytosol)
   Genes: (WP_001272796.1 or BC78_RS01665) or (BC78_RS07015 and BC78_RS18120)

98. anteisoheptadecanoyl-1-acylglycerol-3-phosphate O-acyltransferase, EC 2.3.1.51
   1-anteisoheptadecanoyl-sn-glycerol 3-phosphate (14-methyl-hexadecanoyl, anteiso-C17) + fa12coa,Anteiso-C17:0 CoA Anteisoheptadecanoyl-CoA → Coenzyme A + 1,2-dianteisoheptadecanoyl-sn-glycerol 3-phosphate (14-methyl-hexadecanoyl, anteiso-C17)  (cytosol)
   Genes: WP_000965712.1 or BC78_RS07190

99. anteisoheptadecanoyl-phosphatidate cytidylyltransferase, EC 2.7.7.41
   CTP + proton + 1,2-dianteisoheptadecanoyl-sn-glycerol 3-phosphate (14-methyl-hexadecanoyl, anteiso-C17) → CDP-1,2-dianteisoheptadecanoylglycerol (14-methyl-hexadecanoyl, anteiso-C17) + Diphosphate  (cytosol)
   Genes: BC78_RS15915 or WP_000922446.1 or BC78_RS22930

100. anteisoheptadecanoyl-CDPdiacylglycerolsn-glycerol-3-phosphate 3-phosphatidyltransferase, EC 2.7.8.5
   CDP-1,2-dianteisoheptadecanoylglycerol (14-methyl-hexadecanoyl, anteiso-C17) + Glycerol 3-phosphate → CMP + proton + Phosphatidylglycerophosphate (14-methyl-hexadecanoyl, anteiso-C17)  (cytosol)
   Genes: BC78_RS15920 or BC78_RS12665 or WP_001160188.1

101. anteisoheptadecanoyl-Phosphatidylglycerophosphate phosphohydrolase, EC 3.1.3.27
   Water + Phosphatidylglycerophosphate (14-methyl-hexadecanoyl, anteiso-C17) → Phosphatidylglycerol (14-methyl-hexadecanoyl, anteiso-C17) + hydrogenphosphate  (cytosol)
   Genes: (BC78_RS21800 or WP_000154044.1) or (BC78_RS16395 or WP_001256538.1)

102. anteisoheptadecanoyl-CDPdiacylglycerol-serine O-phosphatidyltransferase, EC 2.7.8.8
   CDP-1,2-dianteisoheptadecanoylglycerol (14-methyl-hexadecanoyl, anteiso-C17) + L-serine → CMP + proton + Phosphatidylserine (14-methyl-hexadecanoyl, anteiso-C17)  (cytosol)
   Genes: BC78_RS09300

103. anteisoheptadecanoyl-phosphatidylserine decarboxylase, EC 4.1.1.65
   proton + Phosphatidylserine (14-methyl-hexadecanoyl, anteiso-C17) → Carbon dioxide + Phosphatidylethanolamine (14-methyl-hexadecanoyl, anteiso-C17)  (cytosol)
   Genes: BC78_RS01100 or WP_000933227.1

104. isotetradecanoyl-glycerol-3-phosphate O-acyltransferase, EC 2.3.1.15
   Glycerol 3-phosphate + proton + fa1coa,Iso-C14:0 CoA Isotetradecanoyl-CoA → 1-isotetradecanoyl-sn-glycerol 3-phosphate (12-methyl-tridecanoyl, iso-C14) + Coenzyme A  (cytosol)
   Genes: (WP_001272796.1 or BC78_RS01665) or (BC78_RS18120 and BC78_RS07015)

Subsystem: Glycerophospholipid metabolism